A KEGG organism pathway
Organism: Bacillus sp. DU-106 (Prokaryotes > Bacteria > Bacilli > Bacillus)
The steps and any description are KEGG's general ones. This genome's genes are matched to them by orthology.
Only part of this genome's gene assignments is listed here.

Reactions
  Formamide => Ammonia. Formamide + H2O <=> Formate + Ammonia (R00524, EC 3.5.1.49). Catalysed by formamidase: amiF (C3Y97_20420).

The pathway described above: Cyanoamino acid metabolism - Bacillus sp. DU-106
KEGG pathway bacd00460
Class: Metabolism > Metabolism of other amino acids
